A KEGG organism pathway
Organism: Bartonella henselae BM1374163 (Prokaryotes > Bacteria > Alphaproteobacteria > Bartonella)
Derived from the reference map by orthology, which does not show that the pathway is active here.
Only part of this genome's gene assignments is listed here.

Reactions
* Hydrogenobyrinate a,c diamide => Cob(II)yrinate a,c diamide. Hydrogenobyrinate a,c diamide + Cobalt ion + ATP + H2O <=> Cob(II)yrinate a,c diamide + Orthophosphate + ADP + H+ (R05227, EC 6.6.1.2). Catalysed by cobaltochelatase CobS: cobS (PRJBM_01574); cobaltochelatase CobT: cobT2 (PRJBM_01575).
* L-Glutamate => L-Glutamyl-tRNA(Glu). tRNA(Glu) + L-Glutamate + ATP <=> L-Glutamyl-tRNA(Glu) + Diphosphate + AMP (R05578, EC 6.1.1.17). Catalysed by glutamyl-tRNA synthetase: gltX (PRJBM_00652), gltX2 (PRJBM_00659).
* Dimethylbenzimidazole => N1-(5-Phospho-alpha-D-ribosyl)-5,6-dimethylbenzimidazole. Nicotinate D-ribonucleotide + Dimethylbenzimidazole <=> Nicotinate + N1-(5-Phospho-alpha-D-ribosyl)-5,6-dimethylbenzimidazole + H+ (R04148, EC 2.4.2.21). Catalysed by nicotinate-nucleotide--dimethylbenzimidazole phosphoribosyltransferase: cobT (PRJBM_00791).
* Cob(II)yrinate a,c diamide => Cob(I)yrinate a,c diamide. 2 Cob(II)yrinate a,c diamide + Reduced FMN <=> 2 Cob(I)yrinate a,c diamide + FMN + 2 H+ (R05218, EC 1.16.8.-). Catalysed by cob(II)yrinic acid a,c-diamide reductase: nmoB (PRJBM_00937).
* Heme => Heme O. Heme + H2O + trans,trans-Farnesyl diphosphate <=> Heme O + Diphosphate (R07411, EC 2.5.1.141). Catalysed by heme o synthase: cyoE (PRJBM_00446).

Name of this pathway: Porphyrin metabolism - Bartonella henselae BM1374163
KEGG pathway bhn00860
Class: Metabolism > Metabolism of cofactors and vitamins
